Cardiolipin Biosynthesis CL(14:1(11Z)/15:1(9Z)/16:0/23:1(11Z)) (SMP0009064, PW009922)

Organism: Saccharomyces cerevisiae
Category: Metabolite Pathway / Metabolic

Description
The biosynthesis of cardiolipin (CL) begins in the endoplasmic reticulum. Glycerone phosphate interacts with an NADPH resulting in the release of NADP and glycerol 3-phosphate. Glycerol 3-phosphate reacts with glycerol-3-phosphate O-acyltransferase resulting in the release of 1-acyl-sn-glycerol 3-phosphate (lysophosphatidic acid or LysoPA). The resulting compound reacts with an acyl-CoA via lysophosphatidate acyltransferase, resulting in the release of a phosphatidic acid (PA or 1,2-diacyl-sn-glycerol 3-phosphate). Phosphatidic acid is transported to the mitochondrial outer membrane. Once in, it gets transported into the mitochondrial inner membrane. The phosphatidic acid reacts with cytidine triphosphate through a phosphatidate cytidyltransferase resulting in the release of a CDP-diacylglycerol (CDP-DG). The resulting compound reacts with a glycerol 3-phosphate through a CDP-diacylglycerol-glycerol-3-phosphate 3-phosphatidyltransferase resulting in the release of cytidine monophosphate and phosphatidylglycerophosphate (PGP). PGP reacts with phosphatidylglycerophosphatase GEP4 resulting in the release of phosphatidylglycerol (PG). PG reacts with a CDP-DG through a cardiolipin synthase resulting in the release of CL and cytidine monophosphate. Cardiolipin remodelling begins with the removal of an acyl chain to form 1-monolysocardiolipin (1-MLCL) via the lipase Cld1p. This is followed by the enzyme Taz1p transferring an acyl chain from a phospholipid (e.g. phosphatidylcholine) to reform cardiolipin.

Reactions and transport
1. Hydrogen Ion + Glycerone phosphate + NADPH => NADP + Glycerol 3-phosphate
2. (2E)-Hexadecenoyl-CoA + Glycerol 3-phosphate => Coenzyme A + 1-palmitoylglycerol 3-phosphate; enzyme: Glycerol-3-phosphate O-acyltransferase (GPT2, SCT1)
3. Palmityl-CoA + 1-palmitoylglycerol 3-phosphate => Coenzyme A + PA(14:1(11Z)/15:1(9Z)); enzyme: oleoyl-CoA: lysophosphatidate acyltransferase (LOA1, ALE1, TGL4, SLC1, TGL5)
4. Transport: PA(14:1(11Z)/15:1(9Z)) [Mitochondrial Outer Membrane] => PA(14:1(11Z)/15:1(9Z)) [Inner Membrane]; transporter: Ups1/Mdm35p heterodimer (UPS1, MDM35)
5. Transport: PA(14:1(11Z)/15:1(9Z)) [Endoplasmic Reticulum] => PA(14:1(11Z)/15:1(9Z)) [Mitochondrial Outer Membrane]; transporter: ERMES COMPLEX (MMM1, MDM12, MDM10, MDM34)
6. PA(14:1(11Z)/15:1(9Z)) + Cytidine triphosphate + Hydrogen Ion => CDP-DG(14:1(11Z)/15:1(9Z)) + Pyrophosphate; enzyme: Phosphatidate cytidylyltransferase (CDS1, TAM41); EC 2.7.7.41
7. CDP-DG(14:1(11Z)/15:1(9Z)) + Glycerol 3-phosphate => Cytidine monophosphate + PGP(16:0/16:0) + Hydrogen Ion; enzyme: CDP-diacylglycerol--glycerol-3-phosphate 3-phosphatidyltransferase (PGS1); EC 2.7.8.5
8. Water + PGP(16:0/16:0) => PG(16:0/16:0) + Phosphate; enzyme: Phosphatidylglycerophosphatase GEP4, mitochondrial (GEP4); EC 3.1.3.27
9. PG(16:0/16:0) + CDP-DG(16:0/23:1(11Z)) => Cytidine monophosphate + Hydrogen Ion + CL(14:1(11Z)/15:1(9Z)/16:0/23:1(11Z)); enzyme: Cardiolipin synthase (CMP-forming) (CRD1); EC 2.7.8.41
10. CL(14:1(11Z)/15:1(9Z)/16:0/23:1(11Z)) => CL(14:1(11Z)/15:1(9Z)/16:0/23:1(11Z)) (the change is not specified)
11. CL(14:1(11Z)/15:1(9Z)/16:0/23:1(11Z)) => 1-MLCL(0:0/16:0/16:0/16:0); enzyme: lipase Cldp1 (CENPK1137D_3078)
12. 1-MLCL(0:0/16:0/16:0/16:0) => 2-MLCL(16:0/16:0/16:0/0:0)
13. 2-MLCL(16:0/16:0/16:0/0:0) => 2-MLCL(16:0/16:0/16:0/0:0) (the change is not specified)
14. 2-MLCL(16:0/16:0/16:0/0:0) => CL(14:1(11Z)/15:1(9Z)/16:0/23:1(11Z)); enzyme: transacylase Taz1p (CENPK1137D_1833)

Proteins
Glycerol-3-phosphate O-acyltransferase 2 (GPT2, P36148); Glycerol-3-phosphate O-acyltransferase 1 (SCT1, P32784); acyl-CoA:lyso-phospholipid acyltransferase (ALE1, Q08548); Probable 1-acyl-sn-glycerol-3-phosphate acyltransferase (SLC1, P33333); Lipase 4 (TGL4, P36165); Lysophosphatidic acid:oleoyl-CoA acyltransferase 1 (LOA1, Q06508); Lipase 5 (TGL5, Q12043); CDP-diacylglycerol--glycerol-3-phosphate 3-phosphatidyltransferase (PGS1, P25578); Phosphatidate cytidylyltransferase, mitochondrial (TAM41, P53230); Phosphatidylglycerophosphatase GEP4, mitochondrial (GEP4, P38812); Protein UPS1, mitochondrial (UPS1, Q05776); Mitochondrial distribution and morphology protein 34 (MDM34, P53083); Phosphatidate cytidylyltransferase (CDS1, P38221); Mitochondrial distribution and morphology protein 35 (MDM35, O60200); Maintenance of mitochondrial morphology protein 1 (MMM1, P41800); Mitochondrial distribution and morphology protein 10 (MDM10, P18409); Mitochondrial distribution and morphology protein 12 (MDM12, Q92328); Cardiolipin synthase (CMP-forming) (CRD1, Q07560); lipase Cldp1 (CENPK1137D_3078, N1P9W4); transacylase Taz1p (CENPK1137D_1833, N1NWI7)

Metabolites
(2E)-Hexadecenoyl-CoA; 1-MLCL(0:0/16:0/16:0/16:0); 1-palmitoylglycerol 3-phosphate; 2-MLCL(16:0/16:0/16:0/0:0); CDP-DG(14:1(11Z)/15:1(9Z)); CDP-DG(16:0/23:1(11Z)); CL(14:1(11Z)/15:1(9Z)/16:0/23:1(11Z)); Coenzyme A; Cytidine monophosphate; Cytidine triphosphate; Glycerol 3-phosphate; Glycerone phosphate; Hydrogen Ion; NADP; NADPH; PA(14:1(11Z)/15:1(9Z)); PG(16:0/16:0); PGP(16:0/16:0); Palmityl-CoA; Phosphate; Pyrophosphate; Water

References
PMID 8196651, PMID 7961476, PMID 15210723, PMID 7476212, PMID 8789261, PMID 9169874, PMID 11544256, PMID 8196765, PMID 24374639, PMID 7608137, PMID 1332308, PMID 8972579, PMID 8203164